Fructose and mannose metabolism in Latilactobacillus curvatus
Subsystem of Latilactobacillus_curvatus_ELA204093_testmultiplegenomes (TheMEMOLab/SalmonMicrobialGenomeAtlas_SMGA), a genome-scale metabolic model of Latilactobacillus curvatus. It holds 4 reactions and 6 genes.
The model file names no subsystems; reactions are grouped by the subsystem or pathway that their identifiers have in BiGG, VMH, KEGG or MetaCyc, so a group may be only a fragment of its pathway.

1. D mannose 6 phosphate 1 6 phosphomutase, EC 5.4.2.8
   D-Mannose 6-phosphate ⇌ D-Mannose 1-phosphate  (cytosol)
   Genes: Latilactobacillus_curvatus_ELA204093__testmultiplegenomes.RAST.CDS.901

2. ATP D fructose 1 phosphate 6 phosphotransferase, EC 2.7.1.56
   ATP + D-Fructose 1-phosphate → ADP + H+ + D-Fructose 1,6-bisphosphate  (cytosol)
   Genes: Latilactobacillus_curvatus_ELA204093__testmultiplegenomes.RAST.CDS.1224

3. D Fructose 1 phosphate D glyceraldehyde 3 phosphate lyase, EC 4.1.2.13
   D-Fructose 1-phosphate ⇌ Dihydroxyacetone phosphate + D-Glyceraldehyde  (cytosol)
   Genes: Latilactobacillus_curvatus_ELA204093__testmultiplegenomes.RAST.CDS.1892

4. Protein Npai phosphohistidine sugar Npai phosphotransferase, EC 2.7.1.69
   L Sorbose + nprsphis ⇌ srbL1p + phis  (cytosol)
   Genes: Latilactobacillus_curvatus_ELA204093__testmultiplegenomes.RAST.CDS.565 or Latilactobacillus_curvatus_ELA204093__testmultiplegenomes.RAST.CDS.835 or Latilactobacillus_curvatus_ELA204093__testmultiplegenomes.RAST.CDS.977

Genes: Latilactobacillus_curvatus_ELA204093__testmultiplegenomes.RAST.CDS.901, Latilactobacillus_curvatus_ELA204093__testmultiplegenomes.RAST.CDS.1224, Latilactobacillus_curvatus_ELA204093__testmultiplegenomes.RAST.CDS.1892, Latilactobacillus_curvatus_ELA204093__testmultiplegenomes.RAST.CDS.565, Latilactobacillus_curvatus_ELA204093__testmultiplegenomes.RAST.CDS.835, Latilactobacillus_curvatus_ELA204093__testmultiplegenomes.RAST.CDS.977